Lysine degradation in Francisella tularensis subsp. holarctica
Subsystem of 119857.297 (emmamglass/Bacterial_Pathogens_GENRE_Database), a genome-scale metabolic model of Francisella tularensis subsp. holarctica. It holds 6 reactions and 7 genes.
The model file names no subsystems; reactions are grouped by the subsystem or pathway that their identifiers have in BiGG, VMH, KEGG or MetaCyc, so a group may be only a fragment of its pathway.
The model names genes by KEGG entries, such as ftn:FTN_0127. These are probably homologs, not this organism's own genes.

1. glutarate-semialdehyde:NAD+ oxidoreductase, EC 1.2.1.20
   5-Oxopentanoate + H2O + NAD <=> Glutarate + NADH + 2 H+  (cytosol)
   Genes: ftn:FTN_0127 or ftq:RO31_2086 or ftd:AS84_587

2. Lysine Decarboxylase, EC 4.1.1.18
   L-Lysine + H+ => CO2 + Cadaverine  (cytosol)
   Genes: fth:FTH_0474

3. L-Lysine 2,3-aminomutase, EC 5.4.3.2
   L-Lysine <=> L-beta-Lysine  (cytosol)
   Genes: pbs:Plabr_0677

4. 2-Oxoglutarate Dehydrogenase E1 Component, Putative / Oxoglutarate Decarboxylase, Putative / Alpha-Ketoglutaric Dehydrogenase, Putative, EC 1.2.4.2
   2-Oxoadipate + Lipoamide <=> S-Glutaryldihydrolipoamide-E + CO2  (cytosol)
   Genes: fth:FTH_1720

5. 2-oxoacid dehydrogenase family protein, EC 2.3.1.61
   Glutaryl-CoA + Dihydrolipoamide <=> CoA + H+ + S-Glutaryldihydrolipoamide-E  (cytosol)
   Genes: ftu:FTT_0077

6. rxn11598, EC 3.4.-.-
   N6,N6,N6-Trimethyl-L-lysine + 2 Protein <=> Protein N6,N6,N6-trimethyl-L-lysine + 2 H2O  (cytosol)